# Monobactam biosynthesis - Glaesserella parasuis ZJ0906
KEGG pathway hpaz00261
Organism: Glaesserella parasuis ZJ0906 (Prokaryotes > Bacteria > other Gammaproteobacteria > Glaesserella)
Derived from the reference map by orthology, which does not show that the pathway is active here.
Class: Metabolism > Biosynthesis of other secondary metabolites

Monobactams are beta-lactam antibiotics containing a monocyclic beta-lactam nucleus, which is structurally different from penicillin and cephalosporin core structures with another fused ring. This diagram shows biosynthesis of nocardicin A, a naturally occurring monobactam, via the pentapeptide formed by condensation of L-4-hydroxyphenylglycine (L-pHPG), L-arginine and L-serine. Other naturally occurring monobactams are also shown but the biosynthetic pathway is not yet fully characterized. Sulfazecin and other 3-aminomonobactamic acid derivatives are derived from serine or threonine, and tabtoxinine-beta-lactam is a phytotoxin. Aztreonam, a synthetic monobactam originally isolated as SQ 26,180 from Chromobacterium violaceum, is the first clinically used monobactam.

## Reactions
- L-Aspartate => 4-Phospho-L-aspartate. ATP + L-Aspartate <=> ADP + 4-Phospho-L-aspartate (R00480, EC 2.7.2.4). Catalysed by aspartate kinase: K756_05230; bifunctional aspartokinase / homoserine dehydrogenase 1: thrA (K756_00310).
- Pyruvate + L-Aspartate 4-semialdehyde => (2S,4S)-4-Hydroxy-2,3,4,5-tetrahydrodipicolinate. L-Aspartate 4-semialdehyde + Pyruvate <=> (2S,4S)-4-Hydroxy-2,3,4,5-tetrahydrodipicolinate + H2O (R10147, EC 4.3.3.7). Catalysed by 4-hydroxy-tetrahydrodipicolinate synthase: K756_05175.
- (2S,4S)-4-Hydroxy-2,3,4,5-tetrahydrodipicolinate => 2,3,4,5-Tetrahydrodipicolinate. 2,3,4,5-Tetrahydrodipicolinate + NAD+ + H2O <=> (2S,4S)-4-Hydroxy-2,3,4,5-tetrahydrodipicolinate + NADH + H+ (R04198, EC 1.17.1.8). Catalysed by 4-hydroxy-tetrahydrodipicolinate reductase: K756_07310.
- (2S,4S)-4-Hydroxy-2,3,4,5-tetrahydrodipicolinate => 2,3,4,5-Tetrahydrodipicolinate. 2,3,4,5-Tetrahydrodipicolinate + NADP+ + H2O <=> (2S,4S)-4-Hydroxy-2,3,4,5-tetrahydrodipicolinate + NADPH + H+ (R04199, EC 1.17.1.8). Catalysed by 4-hydroxy-tetrahydrodipicolinate reductase: K756_07310.

## Other genes on the map
- K756_02145: aspartate-semialdehyde dehydrogenase [K00133; EC 1.2.1.11]
